One subsystem of Generated by homology with MetaCyc database (JunGeng/Microbiota-D3), a genome-scale metabolic model of Pseudoflavonifractor capillosus ATCC 29799: 3 reactions and 4 genes.

1. cysteine desulfurase;L-cysteine:[protein cysteine] sulfurtransferase
   L-cysteine + -Cys- => L-alanine + C15812  (system)
   Genes: WP_006573324.1 or WP_040645937.1

2. tRNA-specific 2-thiouridylase, EC 2.8.1.13
   ATP + A(H2) + TusE-S-sulfanylcysteine + a tRNA uridine34 => AMP + an oxidized electron carrier + diphosphate + H+ + TusE-L-cysteine + a 2-thiouridine in tRNA  (system)
   Genes: WP_040646113.1

3. 5-carboxymethylaminomethyluridine-tRNA synthase
   an oxidized electron carrier + glycine + GTP + (-)CH2H4folate + H2O + a 2-thiouridine in tRNA => DIHYDROFOLATE-GLU-N + A(H2) + GDP + 2 H+ + phosphate + a 5-carboxymethylaminomethyl-2-thiouridine34 in tRNA  (system)
   Genes: WP_006571013.1

Subsystem: tRNA-uridine 2-thiolation (bacteria)